One subsystem of Nmb_iTM560 (Fxe/biomodels), a genome-scale metabolic model of an organism or community that the file does not name: 239 reactions and 3 genes (part 2 of 2).
The model file names no subsystems; reactions are grouped by the subsystem or pathway that their identifiers have in BiGG, VMH, KEGG or MetaCyc, so a group may be only a fragment of its pathway.

- Glycerol [extracellular space] ⇌ Glycerol [periplasm]. Glycerol transport via diffusion (extracellular to periplasm), encoded by NMB1429 or NMB2039.
- Glycine [extracellular space] ⇌ Glycine [periplasm]. Glycine transport via diffusion (extracellular to periplasm), encoded by NMB1429 or NMB2039.
- GMP C10H12N5O8P [extracellular space] ⇌ GMP C10H12N5O8P [periplasm]. GMP transport via diffusion (extracellular to periplasm), encoded by NMB1429 or NMB2039.
- Guanosine [extracellular space] ⇌ Guanosine [periplasm]. Guanosine transport via diffusion (extracellular to periplasm), encoded by NMB1429 or NMB2039.
- Oxidized glutathione [extracellular space] ⇌ Oxidized glutathione [periplasm]. Glutathione (ox) transport via diffusion (extracellular to periplasm), encoded by NMB1429 or NMB2039.
- Reduced glutathione [extracellular space] ⇌ Reduced glutathione [periplasm]. Glutathione transport via diffusion (extracellular to periplasm), encoded by NMB1429 or NMB2039.
- GTP C10H12N5O14P3 [extracellular space] ⇌ GTP C10H12N5O14P3 [periplasm]. GTP transport via diffusion (extracellular to periplasm), encoded by NMB1429 or NMB2039.
- Hydrogen peroxide [extracellular space] ⇌ Hydrogen peroxide [periplasm]. Hydrogen peroxide transport via diffusion (external), encoded by NMB1429 or NMB2039.
- H2O [extracellular space] ⇌ H2O [periplasm]. H2O transport via diffusion (extracellular to periplasm), encoded by Sgene.
- Hydrogen sulfide [extracellular space] ⇌ Hydrogen sulfide [periplasm]. H2s transport via diffusion (extracellular to periplasm), encoded by NMB1429 or NMB2039.
- Hydrogen [extracellular space] ⇌ Hydrogen [periplasm]. Hydrogen transport via diffusion (extracellular to periplasm), encoded by NMB1429 or NMB2039.
- 3-hydroxycinnamic acid [extracellular space] ⇌ 3-hydroxycinnamic acid [periplasm]. 3-hydroxycinnamic acid transport via diffusion (extracellular to periplasm), encoded by NMB1429 or NMB2039.
- Mercury charged 2 Hg [extracellular space] ⇌ Mercury charged 2 Hg [periplasm]. Mercury (Hg+2) transport via diffusion (extracellular to periplasm), encoded by NMB1429 or NMB2039.
- L-Histidine [extracellular space] ⇌ L-Histidine [periplasm]. L-histidine transport via diffusion (extracellular to periplasm), encoded by NMB1429 or NMB2039.
- L-Homoserine [extracellular space] ⇌ L-Homoserine [periplasm]. L-homoserine transport via diffusion (extracellular to periplasm), encoded by NMB1429 or NMB2039.
- 3-(3-hydroxy-phenyl)propionate [extracellular space] ⇌ 3-(3-hydroxy-phenyl)propionate [periplasm]. 3-(3-hydroxyphenyl)propionate transport via diffusion (extracellular to periplasm), encoded by NMB1429 or NMB2039.
- H+ [extracellular space] ⇌ H+ [periplasm]. Proton transport via diffusion (extracellular to periplasm), encoded by NMB1429 or NMB2039.
- Hexanoate (n-C6:0) [extracellular space] ⇌ Hexanoate (n-C6:0) [periplasm]. Hexanoate transport via diffusion (extracellular to periplasm), encoded by NMB1429 or NMB2039.
- Hypoxanthine [extracellular space] ⇌ Hypoxanthine [periplasm]. Hypoxanthine transport via diffusion (extracellular to periplasm), encoded by NMB1429 or NMB2039.
- L-Idonate [extracellular space] ⇌ L-Idonate [periplasm]. L-idonate transport via diffusion (extracellular to periplasm), encoded by NMB1429 or NMB2039.
- L-Isoleucine [extracellular space] ⇌ L-Isoleucine [periplasm]. L-isoleucine transport via diffusion (extracellular to periplasm), encoded by NMB1429 or NMB2039.
- IMP C10H11N4O8P [extracellular space] ⇌ IMP C10H11N4O8P [periplasm]. IMP transport via diffusion (extracellular to periplasm), encoded by NMB1429 or NMB2039.
- Indole [extracellular space] ⇌ Indole [periplasm]. Indole transport via diffusion (extracellular to periplasm), encoded by NMB1429 or NMB2039.
- Myo-Inositol [extracellular space] ⇌ Myo-Inositol [periplasm]. Inositol transport via diffusion (extracellular to periplasm), encoded by NMB1429 or NMB2039.
- Isethionic acid [extracellular space] ⇌ Isethionic acid [periplasm]. Isethionate transport via diffusion (extracellular to periplasm), encoded by NMB1429 or NMB2039.
- Potassium [extracellular space] ⇌ Potassium [periplasm]. Potassium transport via diffusion (extracellular to periplasm), encoded by NMB1429 or NMB2039.
- L-Lactate [extracellular space] ⇌ L-Lactate [periplasm]. L-lactate transport via diffusion (extracellular to periplasm), encoded by NMB1429 or NMB2039.
- Lactose C12H22O11 [extracellular space] ⇌ Lactose C12H22O11 [periplasm]. Lactose transport via diffusion (extracellular to periplasm), encoded by NMB1429 or NMB2039.
- L-Leucine [extracellular space] ⇌ L-Leucine [periplasm]. L-leucine transport via diffusion (extracellular to periplasm), encoded by NMB1429 or NMB2039.
- L-Lysine [extracellular space] ⇌ L-Lysine [periplasm]. L-lysine transport via diffusion (extracellular to periplasm), encoded by NMB1429 or NMB2039.
- L-Lyxose [extracellular space] ⇌ L-Lyxose [periplasm]. L-Lyxose transport via diffusion (extracellular to periplasm), encoded by NMB1429 or NMB2039.
- D-Malate [extracellular space] ⇌ D-Malate [periplasm]. D-Malate transport via diffusion (extracellular to periplasm), encoded by NMB1429 or NMB2039.
- L-Malate [extracellular space] ⇌ L-Malate [periplasm]. Malate transport via diffusion (extracellular to periplasm), encoded by NMB1429 or NMB2039.
- D-Mannose 6-phosphate [extracellular space] ⇌ D-Mannose 6-phosphate [periplasm]. Mannose 6-phosphate transport via diffusion (extracellular to periplasm), encoded by NMB1429 or NMB2039.
- 2(alpha-D-Mannosyl)-D-glycerate [extracellular space] ⇌ 2(alpha-D-Mannosyl)-D-glycerate [periplasm]. 2-O-alpha-mannosyl-D-glycerate transport via diffusion (extracellular to periplasm), encoded by NMB1429 or NMB2039.
- D-Mannose [extracellular space] ⇌ D-Mannose [periplasm]. D-mannose transport via diffusion (extracellular to periplasm), encoded by NMB1429 or NMB2039.
- Melibiose C12H22O11 [extracellular space] ⇌ Melibiose C12H22O11 [periplasm]. Melibiose transport via diffusion (extracellular to periplasm), encoded by NMB1429 or NMB2039.
- D-Methionine [extracellular space] ⇌ D-Methionine [periplasm]. D-methionine transport via diffusion (extracellular to periplasm), encoded by NMB1429 or NMB2039.
- L-Methionine Sulfoxide [extracellular space] ⇌ L-Methionine Sulfoxide [periplasm]. L-methionine S-oxide diffusion (extracellular), encoded by NMB1429 or NMB2039.
- L-methionine-R-sulfoxide [extracellular space] ⇌ L-methionine-R-sulfoxide [periplasm]. L-methionine R-oxide diffusion (extracellular), encoded by NMB1429 or NMB2039.
- L-Methionine [extracellular space] ⇌ L-Methionine [periplasm]. L-methionine transport via diffusion (extracellular to periplasm), encoded by NMB1429 or NMB2039.
- Magnesium [extracellular space] ⇌ Magnesium [periplasm]. Magnesium (Mg+2) transport via diffusion (extracellular to periplasm), encoded by NMB1429 or NMB2039.
- S-Methyl-L-methionine [extracellular space] ⇌ S-Methyl-L-methionine [periplasm]. S-methyl-L-methionine transport via diffusion (extracellular to periplasm), encoded by NMB1429 or NMB2039.
- D-Mannitol [extracellular space] ⇌ D-Mannitol [periplasm]. Mannitol transport via diffusion (extracellular to periplasm), encoded by NMB1429 or NMB2039.
- Manganese [extracellular space] ⇌ Manganese [periplasm]. Manganese (Mn+2) transport via diffusion (extracellular to periplasm), encoded by NMB1429 or NMB2039.
- Molybdate [extracellular space] ⇌ Molybdate [periplasm]. Molybdate transport via diffusion (extracellular to periplasm), encoded by NMB1429 or NMB2039.
- Methanesulfonate [extracellular space] ⇌ Methanesulfonate [periplasm]. Methanesulfonate transport via diffusion (extracellular to periplasm), encoded by NMB1429 or NMB2039.
- Nitrous oxide [extracellular space] ⇌ Nitrous oxide [periplasm]. Nitrious oxide transport via diffusion (extracellular to periplasm), encoded by NMB1429 or NMB2039.
- Nicotinate [extracellular space] ⇌ Nicotinate [periplasm]. Nicotinic acid transport via diffusion (extracellular to periplasm), encoded by NMB1429 or NMB2039.
- Sodium [extracellular space] ⇌ Sodium [periplasm]. Sodium transport via diffusion (extracellular to periplasm), encoded by NMB1429 or NMB2039.
- Ammonium [extracellular space] ⇌ Ammonium [periplasm]. Ammonia transport via diffusion (extracellular to periplasm), encoded by NMB1429 or NMB2039.
- Nickel [extracellular space] ⇌ Nickel [periplasm]. Nickel transport via diffusion (extracellular to periplasm), encoded by NMB1429 or NMB2039.
- NMN C11H14N2O8P [extracellular space] ⇌ NMN C11H14N2O8P [periplasm]. NMN transport via diffusion (extracellular to periplasm), encoded by NMB1429 or NMB2039.
- Nitrite [extracellular space] ⇌ Nitrite [periplasm]. Nitrite transport via diffusion (extracellular to periplasm), encoded by NMB1429 or NMB2039.
- Nitrate [extracellular space] ⇌ Nitrate [periplasm]. Nitrate transport via diffusion (extracellular to periplasm), encoded by NMB1429 or NMB2039.
- Nitric oxide [extracellular space] ⇌ Nitric oxide [periplasm]. Nitric oxide transport via diffusion (extracellular to periplasm), encoded by NMB1429 or NMB2039.
- Superoxide anion [extracellular space] ⇌ Superoxide anion [periplasm]. Superoxide anion transport via diffusion (extracellular to periplasm), encoded by NMB1429 or NMB2039.
- O2 [extracellular space] ⇌ O2 [periplasm]. Oxygen transport via diffusion (extracellular to periplasm), encoded by NMB1429 or NMB2039.
- Oxaloacetate [extracellular space] ⇌ Oxaloacetate [periplasm]. Oxaloacetate transport via diffusion extracellular to periplasm (EC 5.3.2.2), encoded by NMB1429 or NMB2039.
- Octanoate (n-C8:0) [extracellular space] ⇌ Octanoate (n-C8:0) [periplasm]. Octanoate transport via diffusion (extracellular to periplasm), encoded by NMB1429 or NMB2039.
- Ornithine [extracellular space] ⇌ Ornithine [periplasm]. Ornithine transport via diffusion (extracellular to periplasm), encoded by NMB1429 or NMB2039.
- Orotate C5H3N2O4 [extracellular space] ⇌ Orotate C5H3N2O4 [periplasm]. Orotate transport via diffusion (extracellular to periplasm), encoded by NMB1429 or NMB2039.
- Phenylacetaldehyde [extracellular space] ⇌ Phenylacetaldehyde [periplasm]. Phenethylacetaldehyde transport via diffusion (extracellular to periplasm), encoded by NMB1429 or NMB2039.
- Phenethylamine [extracellular space] ⇌ Phenethylamine [periplasm]. Phenethylamine transport via diffusion (extracellular to periplasm), encoded by NMB1429 or NMB2039.
- L-Phenylalanine [extracellular space] ⇌ L-Phenylalanine [periplasm]. L-phenylalanine transport via diffusion (extracellular to periplasm), encoded by NMB1429 or NMB2039.
- Phosphate [extracellular space] ⇌ Phosphate [periplasm]. Phosphate transport via diffusion (extracellular to periplasm), encoded by NMB1429 or NMB2039.
- pnto_R [extracellular space] ⇌ pnto_R [periplasm]. Pantothenate transport via diffusion (extracellular to periplasm), encoded by NMB1429 or NMB2039.
- Propanal [extracellular space] ⇌ Propanal [periplasm]. Propanal transport via diffusion (extracellular to periplasm), encoded by NMB1429 or NMB2039.
- Propionate (n-C3:0) [extracellular space] ⇌ Propionate (n-C3:0) [periplasm]. Propionate transport via diffusion, encoded by NMB1429 or NMB2039.
- Phenylpropanoate [extracellular space] ⇌ Phenylpropanoate [periplasm]. 3-phenylpropionate transport via diffusion (extracellular to periplasm), encoded by NMB1429 or NMB2039.
- Phosphonate [extracellular space] ⇌ Phosphonate [periplasm]. Phosphonate transport via diffusion (extracellular to periplasm), encoded by NMB1429 or NMB2039.
- L-Prolinylglycine [extracellular space] ⇌ L-Prolinylglycine [periplasm]. L-Prolinylglycine transport via diffusion (extracellular to periplasm), encoded by NMB1429 or NMB2039.
- L-Proline [extracellular space] ⇌ L-Proline [periplasm]. L-proline transport via diffusion (extracellular to periplasm), encoded by NMB1429 or NMB2039.
- Psicoselysine [extracellular space] ⇌ Psicoselysine [periplasm]. Psicoselysine transporter via diffusion (extracellular), encoded by NMB1429 or NMB2039.
- O-Phospho-L-serine [extracellular space] ⇌ O-Phospho-L-serine [periplasm]. Phospho-L-serine transport via diffusion (extracellular to periplasm), encoded by NMB1429 or NMB2039.
- Putrescine [extracellular space] ⇌ Putrescine [periplasm]. Putrescine transport via diffusion (extracellular to periplasm), encoded by NMB1429 or NMB2039.
- Pyruvate [extracellular space] ⇌ Pyruvate [periplasm]. Pyruvate transport via diffusion (extracellular to periplasm), encoded by NMB1429 or NMB2039.
- Alpha-D-Ribose 5-phosphate [extracellular space] ⇌ Alpha-D-Ribose 5-phosphate [periplasm]. Ribose 5-phosphate transport via diffusion (extracellular to periplasm), encoded by NMB1429 or NMB2039.
- D-Ribose [extracellular space] ⇌ D-Ribose [periplasm]. Ribose transport via diffusion (extracellular to periplasm), encoded by NMB1429 or NMB2039.
- L-Rhamnose [extracellular space] ⇌ L-Rhamnose [periplasm]. L-rhamnose transport via diffusion (extracellular to periplasm), encoded by NMB1429 or NMB2039.
- D-Sorbitol [extracellular space] ⇌ D-Sorbitol [periplasm]. D-sorbitol transport via diffusion (extracellular to periplasm), encoded by NMB1429 or NMB2039.
- L-Serine [extracellular space] ⇌ L-Serine [periplasm]. L-serine transport via diffusion (extracellular to periplasm), encoded by NMB1429 or NMB2039.
- Shikimate [extracellular space] ⇌ Shikimate [periplasm]. Shikimate transport via diffusion (extracellular to periplasm), encoded by NMB1429 or NMB2039.
- Sulfur dioxide [extracellular space] ⇌ Sulfur dioxide [periplasm]. SO2 transport via diffusion (extracellular to periplasm), encoded by NMB1429 or NMB2039.
- Sulfite [extracellular space] ⇌ Sulfite [periplasm]. Sulfite transport via diffusion (extracellular to periplasm), encoded by NMB1429 or NMB2039.
- Sulfate [extracellular space] ⇌ Sulfate [periplasm]. Sulfate transport via diffusion (extracellular to periplasm), encoded by NMB1429 or NMB2039.
- Spermidine [extracellular space] ⇌ Spermidine [periplasm]. Spermidine transport via diffusion (extracellular to periplasm), encoded by NMB1429 or NMB2039.
- Succinate [extracellular space] ⇌ Succinate [periplasm]. Succinate transport via diffusion (extracellular to periplasm), encoded by NMB1429 or NMB2039.
- Sucrose C12H22O11 [extracellular space] ⇌ Sucrose C12H22O11 [periplasm]. Sucrose transport transport via diffusion (extracellular to periplasm), encoded by NMB1429 or NMB2039.
- Sulfoacetate [extracellular space] ⇌ Sulfoacetate [periplasm]. Sulfoaceate transport via diffusion (extracellular to periplasm), encoded by NMB1429 or NMB2039.
- L-tartrate [extracellular space] ⇌ L-tartrate [periplasm]. Tartrate transport via diffusion (extracellular to periplasm), encoded by NMB1429 or NMB2039.
- Taurine C2H7NO3S [extracellular space] ⇌ Taurine C2H7NO3S [periplasm]. Taurine transport via diffusion (extracellular to periplasm), encoded by NMB1429 or NMB2039.
- Thiocyanate [extracellular space] ⇌ Thiocyanate [periplasm]. Thiocyanate transport via diffusion (extracellular to periplasm), encoded by NMB1429 or NMB2039.
- Thymidine C10H14N2O5 [extracellular space] ⇌ Thymidine C10H14N2O5 [periplasm]. Thymidine transport via diffusion (extracellular to periplasm), encoded by NMB1429 or NMB2039.
- Thiamin [extracellular space] ⇌ Thiamin [periplasm]. Thiamine transport via diffusion (extracellular to periplasm), encoded by NMB1429 or NMB2039.
- L-Threonine O-3-phosphate [extracellular space] ⇌ L-Threonine O-3-phosphate [periplasm]. Phospho-L-threonine transport via diffusion (extracellular to periplasm), encoded by NMB1429 or NMB2039.
- L-Threonine [extracellular space] ⇌ L-Threonine [periplasm]. L-threonine transport via diffusion (extracellular to periplasm), encoded by NMB1429 or NMB2039.
- Thymine C5H6N2O2 [extracellular space] ⇌ Thymine C5H6N2O2 [periplasm]. Thymine transport via diffusion (extracellular to periplasm), encoded by NMB1429 or NMB2039.
- Trimethylamine N-oxide [extracellular space] ⇌ Trimethylamine N-oxide [periplasm]. Trimethylamine N-oxide transport via diffusion (extracellular to periplasm), encoded by NMB1429 or NMB2039.
- Trimethylamine [extracellular space] ⇌ Trimethylamine [periplasm]. Trimethylamine transport via diffusion (extracellular to periplasm), encoded by NMB1429 or NMB2039.
- Trehalose [extracellular space] ⇌ Trehalose [periplasm]. Trehalose transport via diffusion (extracellular to periplasm), encoded by NMB1429 or NMB2039.
- L-Tryptophan [extracellular space] ⇌ L-Tryptophan [periplasm]. L-tryptophan transport via diffusion (extracellular to periplasm), encoded by NMB1429 or NMB2039.
- Thiosulfate [extracellular space] ⇌ Thiosulfate [periplasm]. Thiosulfate transport via diffusion (extracellular to periplasm), encoded by NMB1429 or NMB2039.
- Tungstate [extracellular space] ⇌ Tungstate [periplasm]. Tungstate transport via diffusion (extracellular to periplasm), encoded by NMB1429 or NMB2039.
- Tyramine [extracellular space] ⇌ Tyramine [periplasm]. Tyramine transport via diffusion (extracellular to periplasm), encoded by NMB1429 or NMB2039.
- Phosphotyrosine [extracellular space] ⇌ Phosphotyrosine [periplasm]. Phopho-L-tyrosine transport via diffusion (extracellular to periplasm), encoded by NMB1429 or NMB2039.
- L-Tyrosine [extracellular space] ⇌ L-Tyrosine [periplasm]. L-tyrosine transport via diffusion (extracellular to periplasm), encoded by NMB1429 or NMB2039.
- UDP-N-acetyl-D-glucosamine [extracellular space] ⇌ UDP-N-acetyl-D-glucosamine [periplasm]. UDP-N-acetyl-D-glucosamine transport via diffusion (extracellular to periplasm), encoded by NMB1429 or NMB2039.
- UDP-N-acetyl-D-galactosamine [extracellular space] ⇌ UDP-N-acetyl-D-galactosamine [periplasm]. UDP-N-acetyl-D-galactosamine transport via diffusion (extracellular to periplasm), encoded by NMB1429 or NMB2039.
- UDPgalactose [extracellular space] ⇌ UDPgalactose [periplasm]. UDPgalactose transport via diffusion (extracellular to periplasm), encoded by NMB1429 or NMB2039.
- UDP-D-glucuronate [extracellular space] ⇌ UDP-D-glucuronate [periplasm]. UDP-D-glucuronate transport via diffusion (extracellular to periplasm), encoded by NMB1429 or NMB2039.
- UDPglucose [extracellular space] ⇌ UDPglucose [periplasm]. UDPglucose transport via diffusion (extracellular to periplasm), encoded by NMB1429 or NMB2039.
- UMP C9H11N2O9P [extracellular space] ⇌ UMP C9H11N2O9P [periplasm]. UMP transport via diffusion (extracellular to periplasm), encoded by NMB1429 or NMB2039.
- Uracil [extracellular space] ⇌ Uracil [periplasm]. Uracil transport via diffusion (extracellular to periplasm), encoded by NMB1429 or NMB2039.
- Urea CH4N2O [extracellular space] ⇌ Urea CH4N2O [periplasm]. Urea transport via diffusion (extracellular to periplasm), encoded by NMB1429 or NMB2039.
- L-Valine [extracellular space] ⇌ L-Valine [periplasm]. L-valine transport via diffusion (extracellular to periplasm), encoded by NMB1429 or NMB2039.
- Xanthine [extracellular space] ⇌ Xanthine [periplasm]. Xanthine transport via diffusion (extracellular to periplasm), encoded by NMB1429 or NMB2039.
- Xanthosine 5'-phosphate [extracellular space] ⇌ Xanthosine 5'-phosphate [periplasm]. XMP transport via diffusion (extracellular to periplasm), encoded by NMB1429 or NMB2039.
- Xanthosine [extracellular space] ⇌ Xanthosine [periplasm]. Xanthosine transport via diffusion (extracellular to periplasm), encoded by NMB1429 or NMB2039.
- D-Xylose [extracellular space] ⇌ D-Xylose [periplasm]. D-xylose transport via diffusion (extracellular to periplasm), encoded by NMB1429 or NMB2039.
- L-Xylulose [extracellular space] ⇌ L-Xylulose [periplasm]. L-xylulose transport via diffusion (extracellular to periplasm), encoded by NMB1429 or NMB2039.
- zn2 [extracellular space] ⇌ zn2 [periplasm]. Zinc (Zn+2) transport via diffusion (extracellular to periplasm), encoded by NMB1429 or NMB2039.

Subsystem: Transport, Outer Membrane Porin